Lactobacillus plantarum strain FlyG11.1.6 (Tjmoutinho/Lactobacillus): Glutathione metabolism
Organism: Lactiplantibacillus plantarum
5 reactions and 6 genes.
The model file names no subsystems; reactions are grouped by the subsystem or pathway that their identifiers have in BiGG, VMH, KEGG or MetaCyc, so a group may be only a fragment of its pathway.

1. L-cysteinylglycine dipeptidase, EC 3.4.11.1, 3.4.11.2, 3.4.11.23
   H2O + Cys-Gly <-> Glycine + L-Cysteine  (cytosol)
   Genes: 1590_._613_._peg_._1658 or 1590_._613_._peg_._437

2. gamma-L-Glutamyl-L-cysteine:glycine ligase (ADP-forming), EC 6.3.2.3
   ATP + Glycine + gamma-Glutamylcysteine -> ADP + Phosphate + GSH + H+  (cytosol)
   Genes: 1590_._613_._peg_._2237

3. Glutathione:hydrogen-peroxide oxidoreductase, EC 1.11.1.9
   H2O2 + 2 GSH -> 2 H2O + Oxidized glutathione  (cytosol)
   Genes: 1590_._613_._peg_._1684 or 1590_._613_._peg_._1684

4. Thiosulfate:thiol sulfurtransferase, EC 2.8.1.3
   2 GSH + H2S2O3 <-> H+ + Sulfite + Oxidized glutathione + H2S  (cytosol)
   Genes: 1590_._613_._peg_._1499 or 1590_._613_._peg_._1500

5. L-Glutamate:L-cysteine gamma-ligase (ADP-forming), EC 6.3.2.2
   ATP + L-Glutamate + L-Cysteine -> ADP + Phosphate + H+ + gamma-Glutamylcysteine  (cytosol)
   Genes: 1590_._613_._peg_._2237